Reactions with no subsystem in Helicobacter pylori (strain ATCC 700392 / 26695)
Subsystem of Path2Models BMID000000140733, a genome-scale metabolic model of Helicobacter pylori (strain ATCC 700392 / 26695). It holds 12 reactions and 21 genes.

reaction | equation | compartment | EC | gene rule | PMID
MNXR56677_i: succinate:acceptor oxidoreductase | AH2 + fumarate(2-) ⇌ succinate(2-) + an oxidized electron acceptor | intracellular | 1.3.99.1 | HP0191 or HP0192 or HP0193 | -
MNXR15807_i: O3-acetyl-L-serine:thiosulfate 2-amino-2-carboxyethyltransferase (reducing, L-cysteine-forming) | H(+) + thioredoxin + trioxidosulfanidosulfate(1-) + O-acetyl-L-serine zwitterion ⇌ thioredoxin disulfide + acetate + L-cysteine zwitterion + HSO(3)(-) | intracellular | 2.5.1.47, 2.5.1.49, 4.2.99.8 | HP0107 | -
MNXR1171_i: citrate oxaloacetate-lyase (forming acetate from the pro-S carboxymethyl group of citrate) | citrate ⇌ acetate + oxaloacetate | intracellular | 4.1.3.6 | HP0026 | -
MNXR4427_i: methanol:hydrogen-peroxide oxidoreductase | 2 H2O + formaldehyde ⇌ methanol + hydrogen peroxide | intracellular | 1.11.1.21, 1.11.1.6, 1.11.1.7 | HP0485 or HP0875 | -
MNXR14767_i: Cystathionine L-homocysteine-lyase (deaminating) | H2O + cystathionine ⇌ homocysteine zwitterion + NH4(+) + pyruvate | intracellular | 4.4.1.8 | HP0106 | -
MNXR4132_i: pyruvate:NAD+ 2-oxidoreductase (CoA-acetylating) | CoA + pyruvate + NAD(+) ⇌ NADH(2-) + CO(2) + acetyl-CoA(4-) | intracellular | 1.2.1.-, 1.2.1.51, 1.2.4.1, 1.8.1.4, 2.3.1.12 | HP1108 or HP1109 or HP1110 or HP1111 | -
MNXR48676_i: Acetyl-CoA:carbon-dioxide ligase (ADP-forming) | acetyl-CoA(4-) + Carboxybiotin-carboxyl-carrier protein ⇌ malonyl-CoA(5-) + Holo-[carboxylase] | intracellular | 6.4.1.2 | HP0370 or HP0371 or HP0557 or HP0950 | -
MNXR48675_i: biotin-carboxyl-carrier-protein:carbon-dioxide ligase (ADP-forming) | ATP + bicarbonate + Holo-[carboxylase] ⇌ Carboxybiotin-carboxyl-carrier protein + ADP + phosphate | intracellular | 6.3.4.14 | HP0370 or HP0371 or HP0557 or HP0950 | -
MNXR595_i: 2-Oxoglutarate dehydrogenase complex | CoA + 2-oxoglutarate + NAD(+) ⇌ NADH(2-) + CO(2) + succinyl-CoA(5-) | intracellular | 1.2.1.52, 1.2.4.2, 1.8.1.4, 2.3.1.61 | HP0588 or HP0589 or HP0590 or HP0591 | -
MNXR48458_i: 2-oxoglutarate:[dihydrolipoyllysine-residue succinyltransferase]-lipoyllysine 2-oxidoreductase (decarboxylating, acceptor-succinylating) | 2 H(+) + 2-oxoglutarate + Enzyme N6-(lipoyl)lysine ⇌ CO(2) + [Dihydrolipoyllysine-residue succinyltransferase] S-succinyldihydrolipoyllysine | intracellular | 1.2.4.2 | HP0588 or HP0589 or HP0590 or HP0591 | -
MNXR30608_i: citrate hydroxymutase | isocitrate(3-) ⇌ citrate | intracellular | 4.2.1.3 | HP0779 | -
BIOMASS_REACTION | glycine + L-tyrosine zwitterion + L-aspartate(1-) + L-lysinium(1+) + L-threonine zwitterion + L-isoleucine zwitterion + L-leucine zwitterion + L-valine zwitterion + L-argininium(1+) + L-asparagine zwitterion + glutamate(1-) + L-glutamine zwitterion + L-proline + L-histidine zwitterion + L-alanine zwitterion + L-serine + L-cysteine zwitterion + L-methionine zwitterion + L-phenylalanine + L-tryptophan zwitterion + AMP + GMP(3-) + CMP + UMP(2-) + dAMP + dGMP(2-) + dCMP(2-) + dTMP + glycogen + ATP → ADP + phosphate + biomass | biomass | - | - | -